Pantoea.dispersa_29_model (LanCong07/maize): Cell Envelope Biosynthesis
Organism: Pantoea dispersa
26 reactions and 1 gene.
The model file names no subsystems; reactions are grouped by the subsystem or pathway that their identifiers have in BiGG, VMH, KEGG or MetaCyc, so a group may be only a fragment of its pathway.

1. D-alanine-D-alanine ligase (reversible) (ALAALAr), EC 6.3.2.4
   2 D-Alanine + ATP <=> ADP + D-Alanyl-D-alanine + H+ + Phosphate  (cytosol)

2. UDP-N-acetylmuramoyl-L-alanyl-D-glutamyl-meso-2,6-diaminopimeloyl-D-alanyl-D-alanine synthetase (UGMDDS), EC 6.3.2.10
   D-Alanyl-D-alanine + ATP + UDP-N-acetylmuramoyl-L-alanyl-D-gamma-glutamyl-meso-2,6-diaminopimelate => ADP + H+ + Phosphate + UDP-N-acetylmuramoyl-L-alanyl-D-glutamyl-meso-2,6-diaminopimeloyl-D-alanyl-D-alanine  (cytosol)

3. Phospho-N-acetylmuramoyl-pentapeptide-transferase (meso-2,6-diaminopimelate) (PAPPT3), EC 2.7.8.13
   Undecaprenyl phosphate + UDP-N-acetylmuramoyl-L-alanyl-D-glutamyl-meso-2,6-diaminopimeloyl-D-alanyl-D-alanine => Undecaprenyl-diphospho-N-acetylmuramoyl-L-alanyl-D-glutamyl-meso-2,6-diaminopimeloyl-D-alanyl-D-alanine + UMP  (cytosol)

4. UDP-N-acetylglucosamine-N-acetylmuramyl-(pentapeptide)pyrophosphoryl-undecaprenol N-acetylglucosamine transferase (UAGPT3), EC 2.4.1.227
   UDP-N-acetyl-D-glucosamine + Undecaprenyl-diphospho-N-acetylmuramoyl-L-alanyl-D-glutamyl-meso-2,6-diaminopimeloyl-D-alanyl-D-alanine => H+ + Undecaprenyl-diphospho-N-acetylmuramoyl-(N-acetylglucosamine)-L-ala-D-glu-meso-2,6-diaminopimeloyl-D-ala-D-ala + UDP  (cytosol)

5. Fatty-acid-CoA ligase (decanoate transport via vectoral Co-A coupling) (FACOAL100t2pp)
   ATP [cytosol] + Coenzyme A [cytosol] + Decanoate (n-C10:0) [periplasm] + H+ [periplasm] => AMP [cytosol] + Decanoyl-CoA (n-C10:0CoA) [cytosol] + H+ [cytosol] + Diphosphate [cytosol]
   Genes: bin1_fa_4

6. Fatty-acid-CoA ligase (dodecanoate transport via vectoral Co-A coupling) (FACOAL120t2pp)
   ATP [cytosol] + Coenzyme A [cytosol] + Dodecanoate (n-C12:0) [periplasm] + H+ [periplasm] => AMP [cytosol] + Dodecanoyl-CoA (n-C12:0CoA) [cytosol] + H+ [cytosol] + Diphosphate [cytosol]
   Genes: bin1_fa_4

7. Fatty-acid-CoA thioesterase (dodecanoate) (FACOAE120), EC 3.1.2.2
   Dodecanoyl-CoA (n-C12:0CoA) + H2O => Coenzyme A + Dodecanoate (n-C12:0) + H+  (cytosol)

8. Acyl-[acyl-carrier-protein] synthetase  (n-C12:0) (AACPS7), EC 6.2.1.
   Acyl carrier protein + ATP + Dodecanoate (n-C12:0) => AMP + Dodecanoyl-ACP (n-C12:0ACP) + Diphosphate  (cytosol)

9. Fatty-acid-CoA ligase (tetradecanoate transport via vectoral Co-A coupling) (FACOAL140t2pp)
   ATP [cytosol] + Coenzyme A [cytosol] + H+ [periplasm] + Tetradecanoate (n-C14:0) [periplasm] => AMP [cytosol] + H+ [cytosol] + Diphosphate [cytosol] + Tetradecanoyl-CoA (n-C14:0CoA) [cytosol]
   Genes: bin1_fa_4

10. Fatty-acid-CoA thioesterase (tetradecanoate) (FACOAE140), EC 3.1.2.2
   H2O + Tetradecanoyl-CoA (n-C14:0CoA) => Coenzyme A + H+ + Tetradecanoate (n-C14:0)  (cytosol)

11. Fatty-acid-CoA ligase (tetradecenoate transport via vectoral Co-A coupling) (FACOAL141t2pp)
   ATP [cytosol] + Coenzyme A [cytosol] + H+ [periplasm] + Tetradecenoate (n-C14:1) [periplasm] => AMP [cytosol] + H+ [cytosol] + Diphosphate [cytosol] + Tetradecenoyl-CoA (n-C14:1CoA) [cytosol]
   Genes: bin1_fa_4

12. Fatty-acid-CoA thioesterase (tetradecenoate) (FACOAE141)
   H2O + Tetradecenoyl-CoA (n-C14:1CoA) => Coenzyme A + H+ + Tetradecenoate (n-C14:1)  (cytosol)

13. Acyl-[acyl-carrier-protein] synthetase  (n-C14:1) (AACPS2), EC 6.2.1.20
   Acyl carrier protein + ATP + Tetradecenoate (n-C14:1) => AMP + Diphosphate + Cis-tetradec-7-enoyl-[acyl-carrier protein] (n-C14:1)  (cytosol)

14. Fatty-acid-CoA ligase (hexadecanoate transport via vectoral Co-A coupling) (FACOAL160t2pp)
   ATP [cytosol] + Coenzyme A [cytosol] + H+ [periplasm] + Hexadecanoate (n-C16:0) [periplasm] => AMP [cytosol] + H+ [cytosol] + Palmitoyl-CoA (n-C16:0CoA) [cytosol] + Diphosphate [cytosol]
   Genes: bin1_fa_4

15. Fatty-acid-CoA thioesterase (hexadecanoate) (FACOAE160), EC 3.1.2.2, 3.1.2.22
   H2O + Palmitoyl-CoA (n-C16:0CoA) => Coenzyme A + H+ + Hexadecanoate (n-C16:0)  (cytosol)

16. Fatty-acid-CoA ligase (hexadecenoate transport via vectoral Co-A coupling) (FACOAL161t2pp)
   ATP [cytosol] + Coenzyme A [cytosol] + H+ [periplasm] + Hexadecenoate (n-C16:1) [periplasm] => AMP [cytosol] + H+ [cytosol] + Hexadecenoyl-CoA (n-C16:1CoA) [cytosol] + Diphosphate [cytosol]
   Genes: bin1_fa_4

17. Fatty-acid-CoA thioesterase (hexadecenoate) (FACOAE161)
   H2O + Hexadecenoyl-CoA (n-C16:1CoA) => Coenzyme A + H+ + Hexadecenoate (n-C16:1)  (cytosol)

18. Acyl-[acyl-carrier-protein] synthetase  (n-C16:1) (AACPS4)
   Acyl carrier protein + ATP + Hexadecenoate (n-C16:1) => AMP + Cis-hexadec-9-enoyl-[acyl-carrier protein] (n-C16:1) + Diphosphate  (cytosol)

19. Fatty-acid-CoA ligase (octadecanoate transport via vectoral Co-A coupling) (FACOAL180t2pp)
   ATP [cytosol] + Coenzyme A [cytosol] + H+ [periplasm] + Octadecanoate (n-C18:0) [periplasm] => AMP [cytosol] + H+ [cytosol] + Diphosphate [cytosol] + Stearoyl-CoA (n-C18:0CoA) [cytosol]
   Genes: bin1_fa_4

20. Fatty-acid-CoA thioesterase (octadecanoate) (FACOAE180), EC 3.1.2.2
   H2O + Stearoyl-CoA (n-C18:0CoA) => Coenzyme A + H+ + Octadecanoate (n-C18:0)  (cytosol)

21. Fatty-acid-CoA ligase (octadecenoate transport via vectoral Co-A coupling) (FACOAL181t2pp)
   ATP [cytosol] + Coenzyme A [cytosol] + H+ [periplasm] + Octadecenoate (n-C18:1) [periplasm] => AMP [cytosol] + H+ [cytosol] + Octadecenoyl-CoA (n-C18:1CoA) [cytosol] + Diphosphate [cytosol]
   Genes: bin1_fa_4

22. Fatty-acid-CoA ligase (hexanoate transport via vectoral Co-A coupling) (FACOAL60t2pp)
   ATP [cytosol] + Coenzyme A [cytosol] + H+ [periplasm] + Hexanoate (n-C6:0) [periplasm] => AMP [cytosol] + H+ [cytosol] + Hexanoyl-CoA (n-C6:0CoA) [cytosol] + Diphosphate [cytosol]
   Genes: bin1_fa_4

23. Fatty-acid-CoA ligase (octanoate transport via vectoral Co-A coupling) (FACOAL80t2pp)
   ATP [cytosol] + Coenzyme A [cytosol] + H+ [periplasm] + Octanoate (n-C8:0) [periplasm] => AMP [cytosol] + H+ [cytosol] + Octanoyl-CoA (n-C8:0CoA) [cytosol] + Diphosphate [cytosol]
   Genes: bin1_fa_4

24. UDP-N-acetylenolpyruvoylglucosamine reductase (UAPGR), EC 1.3.1.98
   H+ + Nicotinamide adenine dinucleotide phosphate - reduced + UDP-N-acetyl-3-O-(1-carboxyvinyl)-D-glucosamine => Nicotinamide adenine dinucleotide phosphate + UDP-N-acetylmuramate  (cytosol)

25. Undecaprenyl-diphosphatase (UDCPDP)
   H2O + Undecaprenyl diphosphate => H+ + Phosphate + Undecaprenyl phosphate  (cytosol)

Boundary reactions, extracellular space, leaves the system: Undecaprenyl phosphate.